Phenylalanine, tyrosine and tryptophan biosynthesis in an organism or community that the file does not name
Subsystem of GFM_MEintmetabat1363_SEED_model (celawson87/reverseEcology), a genome-scale metabolic model of an organism or community that the file does not name. It holds 13 reactions and 13 genes.
The model file names no subsystems; reactions are grouped by the subsystem or pathway that their identifiers have in BiGG, VMH, KEGG or MetaCyc, so a group may be only a fragment of its pathway.

1. Phosphoenolpyruvate:D-erythrose-4-phosphate, EC 2.5.1.54
   D-Erythrose4-phosphate + H2O + Phosphoenolpyruvate -> DAHP + H+ + Phosphate  (cytosol_0)
   Genes: unknown genes and kb|g.236098.CDS.638

2. 2-Dehydro-3-deoxy-D-arabino-heptonate 7-phosphate phosphate-lyase, EC 4.6.1.3
   DAHP -> H+ + 5-Dehydroquinate + Phosphate  (cytosol_0)
   Genes: kb|g.236098.CDS.809

3. 3-Dehydroquinate hydro-lyase, EC 4.2.1.10
   5-Dehydroquinate -> H2O + 3-Dehydroshikimate  (cytosol_0)
   Genes: kb|g.236098.CDS.808

4. Shikimate:NADP+ 5-oxidoreductase, EC 1.1.1.25
   NADP + Shikimate <-> H+ + 3-Dehydroshikimate + NADPH  (cytosol_0)
   Genes: kb|g.236098.CDS.812

5. 1-(2-Carboxyphenylamino)-1-deoxy-D-ribulose-5-phosphate, EC 4.1.1.48
   H+ + 1-(2-carboxyphenylamino)-1-deoxyribulose 5-phosphate -> Indoleglycerol phosphate + H2O + CO2  (cytosol_0)
   Genes: kb|g.236098.CDS.613

6. (1S,2R)-1-C-(indol-3-yl)glycerol 3-phosphate, EC 4.2.1.20
   Indoleglycerol phosphate <-> Glyceraldehyde3-phosphate + indol  (cytosol_0)
   Genes: kb|g.236098.CDS.611 and kb|g.236098.CDS.612

7. L-Serine hydro-lyase (adding indoleglycerol-phosphate), EC 4.2.1.20
   indol + L-Serine -> L-Tryptophan + H2O  (cytosol_0)
   Genes: kb|g.236098.CDS.611 and kb|g.236098.CDS.612

8. ATP:shikimate 3-phosphotransferase, EC 2.7.1.71
   ATP + Shikimate <-> 3-phosphoshikimate + ADP  (cytosol_0)
   Genes: kb|g.236098.CDS.810

9. Phosphoenolpyruvate:3-phosphoshikimate, EC 2.5.1.19
   3-phosphoshikimate + Phosphoenolpyruvate <-> 5-O--1-Carboxyvinyl-3-phosphoshikimate + H+ + Phosphate  (cytosol_0)
   Genes: kb|g.236098.CDS.873

10. 5-O-(1-Carboxyvinyl)-3-phosphoshikimate phosphate-lyase, EC 4.2.3.5
   5-O--1-Carboxyvinyl-3-phosphoshikimate -> H+ + Phosphate + Chorismate  (cytosol_0)
   Genes: kb|g.236098.CDS.811

11. Chorismate pyruvate-lyase (amino-accepting), EC 4.1.3.27
   NH3 + Chorismate -> H+ + Pyruvate + H2O + Anthranilate  (cytosol_0)
   Genes: kb|g.236098.CDS.102 and kb|g.236098.CDS.615

12. N-(5-Phospho-D-ribosyl)anthranilate:pyrophosphate, EC 2.4.2.18
   Anthranilate + PRPP -> N-5-phosphoribosyl-anthranilate + PPi  (cytosol_0)
   Genes: kb|g.236098.CDS.421

13. Chorismate pyruvate-lyase (amino-accepting), EC 4.1.3.27
   L-Glutamine + Chorismate -> H+ + Pyruvate + L-Glutamate + Anthranilate  (cytosol_0)
   Genes: kb|g.236098.CDS.102 and kb|g.236098.CDS.615

Genes: kb|g.236098.CDS.809, kb|g.236098.CDS.638, kb|g.236098.CDS.611, kb|g.236098.CDS.612, kb|g.236098.CDS.613, kb|g.236098.CDS.808, kb|g.236098.CDS.102, kb|g.236098.CDS.615, kb|g.236098.CDS.811, kb|g.236098.CDS.873, kb|g.236098.CDS.810, kb|g.236098.CDS.812, kb|g.236098.CDS.421